Lysine biosynthesis - Rickettsia prowazekii BuV67-CWPP
KEGG pathway rpo00300
Organism: Rickettsia prowazekii BuV67-CWPP (Prokaryotes > Bacteria > Alphaproteobacteria > Rickettsia)
Derived from the reference map by orthology, which does not show that the pathway is active here.
Class: Metabolism > Amino acid metabolism

Lysine biosynthesis, succinyl-DAP pathway, aspartate => lysine (module M00016, partly present):
1. L-Aspartate => 4-Phospho-L-aspartate. ATP + L-Aspartate <=> ADP + 4-Phospho-L-aspartate (R00480, EC 2.7.2.4). Catalysed by aspartate kinase: MA1_03635.
2. 4-Phospho-L-aspartate => L-Aspartate 4-semialdehyde. L-Aspartate 4-semialdehyde + Orthophosphate + NADP+ <=> 4-Phospho-L-aspartate + NADPH + H+ (R02291, EC 1.2.1.11). Catalysed by aspartate-semialdehyde dehydrogenase: MA1_01535.
3. L-Aspartate 4-semialdehyde => (2S,4S)-4-Hydroxy-2,3,4,5-tetrahydrodipicolinate. L-Aspartate 4-semialdehyde + Pyruvate <=> (2S,4S)-4-Hydroxy-2,3,4,5-tetrahydrodipicolinate + H2O (R10147, EC 4.3.3.7). Catalysed by 4-hydroxy-tetrahydrodipicolinate synthase: MA1_02085.
4. (2S,4S)-4-Hydroxy-2,3,4,5-tetrahydrodipicolinate => 2,3,4,5-Tetrahydrodipicolinate. 2,3,4,5-Tetrahydrodipicolinate + NAD+ + H2O <=> (2S,4S)-4-Hydroxy-2,3,4,5-tetrahydrodipicolinate + NADH + H+ (R04198, EC 1.17.1.8). Catalysed by 4-hydroxy-tetrahydrodipicolinate reductase: MA1_00715. Alternatively: 2,3,4,5-Tetrahydrodipicolinate + NADP+ + H2O <=> (2S,4S)-4-Hydroxy-2,3,4,5-tetrahydrodipicolinate + NADPH + H+ (R04199, EC 1.17.1.8). Catalysed by 4-hydroxy-tetrahydrodipicolinate reductase: MA1_00715.
5. 2,3,4,5-Tetrahydrodipicolinate => N-Succinyl-2-L-amino-6-oxoheptanedioate. Succinyl-CoA + 2,3,4,5-Tetrahydrodipicolinate + H2O <=> CoA + N-Succinyl-2-L-amino-6-oxoheptanedioate (R04365, EC 2.3.1.117). Catalysed by 2,3,4,5-tetrahydropyridine-2,6-dicarboxylate N-succinyltransferase: dapD (MA1_00945).
6. N-Succinyl-2-L-amino-6-oxoheptanedioate <=> N-Succinyl-LL-2,6-diaminoheptanedioate. Reaction R04475. No gene is listed for this step.
7. N-Succinyl-LL-2,6-diaminoheptanedioate => LL-2,6-Diaminoheptanedioate. N-Succinyl-LL-2,6-diaminoheptanedioate + H2O <=> Succinate + LL-2,6-Diaminoheptanedioate (R02734, EC 3.5.1.18). Catalysed by succinyl-diaminopimelate desuccinylase: MA1_04225.
8. LL-2,6-Diaminoheptanedioate <=> meso-2,6-Diaminoheptanedioate (R02735, EC 5.1.1.7). Catalysed by diaminopimelate epimerase: dapF (MA1_02015).
9. meso-2,6-Diaminoheptanedioate => L-Lysine. Reaction R00451. No gene is listed for this step.

Further reactions:
* meso-2,6-Diaminoheptanedioate => UDP-N-acetylmuramoyl-L-alanyl-gamma-D-glutamyl-meso-2,6-diaminopimelate. ATP + UDP-N-acetylmuramoyl-L-alanyl-D-glutamate + meso-2,6-Diaminoheptanedioate <=> ADP + Orthophosphate + UDP-N-acetylmuramoyl-L-alanyl-gamma-D-glutamyl-meso-2,6-diaminopimelate (R02788, EC 6.3.2.13). Catalysed by UDP-N-acetylmuramoyl-L-alanyl-D-glutamate--2,6-diaminopimelate ligase: murE (MA1_02855).
* UDP-N-acetylmuramoyl-L-alanyl-gamma-D-glutamyl-meso-2,6-diaminopimelate => UDP-N-acetylmuramoyl-L-alanyl-D-glutamyl-6-carboxy-L-lysyl-D-alanyl-D-alanine. ATP + UDP-N-acetylmuramoyl-L-alanyl-gamma-D-glutamyl-meso-2,6-diaminopimelate + D-Alanyl-D-alanine <=> ADP + Orthophosphate + UDP-N-acetylmuramoyl-L-alanyl-D-glutamyl-6-carboxy-L-lysyl-D-alanyl-D-alanine (R04617, EC 6.3.2.10). Catalysed by UDP-N-acetylmuramoyl-tripeptide--D-alanyl-D-alanine ligase: MA1_02850.
